De Novo Triacylglycerol Biosynthesis TG(22:0/a-13:0/i-17:0) (SMP0036356, PW037258)

Organism: Homo sapiens
Category: Metabolic

Description
A triglyceride (TG, triacylglycerol, TAG, or triacylglyceride) is an ester derived from glycerol and three fatty acids. Triglycerides are the main constituents of body fat in humans and other animals, as well as vegetable fat. They are also present in the blood to enable the bidirectional transference of adipose fat and blood glucose from the liver, and are a major component of human skin oils. (Wikipedia) De novo biosynthesis of triglycerides is also known as the phosphatidic acid pathway, and it is mainly associated with the liver and adipose tissue. All membrane-localized enzymes are coloured dark green in the image. First, dihydroxyacetone phosphate (or glycerone phosphate) from glycolysis is used by the cytosolic enzyme glycerol-3-phosphate dehydrogenase [NAD(+)] to synthesize sn-glycerol 3-phosphate. Second, the mitochondrial outer membrane enzyme glycerol-3-phosphate acyltransferase esterifies an acyl-group to the sn-1 position of sn-glycerol 3-phosphate to form 1-acyl-sn-glycerol 3-phosphate (lysophosphatidic acid or LPA). The next three steps are localized to the endoplasmic reticulum membrane. The enzyme 1-acyl-sn-glycerol-3-phosphate acyltransferase converts LPA into phosphatidic acid (1,2-diacyl-sn-glycerol 3-phosphate) by esterifying an acyl-group to the sn-2 position of the glycerol backbone. Next, magnesium-dependent phosphatidate phosphatase catalyzes the conversion of phosphatidic acid into diacylglycerol. Last, the enzyme diacylglycerol O-acyltransferase synthesizes triacylglycerol from diacylglycerol and a fatty acyl-CoA.

Reactions and transport
1. NADH + Dihydroxyacetone phosphate + Hydrogen Ion => NAD + Glycerol 3-phosphate; catalyst: Glycerol-3-phosphate dehydrogenase [NAD(+)], cytoplasmic (GPD1)
2. Docosanoyl-CoA + Glycerol 3-phosphate => Coenzyme A + LPA(22:0/0:0); catalyst: Glycerol-3-phosphate acyltransferase 1, mitochondrial (GPAM)
3. Anteisotridecanoyl-CoA + LPA(22:0/0:0) => Coenzyme A + PA(22:0/a-13:0); catalyst: 1-acyl-sn-glycerol-3-phosphate acyltransferase alpha (AGPAT1)
4. PA(22:0/a-13:0) + Water => Phosphate + DG(22:0/a-13:0/0:0); catalyst: Phosphatidate phosphatase LPIN1 (LPIN1)
5. Isoheptadecanoyl-CoA + DG(22:0/a-13:0/0:0) => Coenzyme A + TG(22:0/a-13:0/i-17:0); catalyst: Diacylglycerol O-acyltransferase 1 (DGAT1)

Linked pathways
Glycolysis via Dihydroxyacetone phosphate

Proteins
Glycerol-3-phosphate acyltransferase 1, mitochondrial (GPAM, Q9HCL2); Glycerol-3-phosphate dehydrogenase [NAD(+)], cytoplasmic (GPD1, P21695); 1-acyl-sn-glycerol-3-phosphate acyltransferase alpha (AGPAT1, Q99943); Diacylglycerol O-acyltransferase 1 (DGAT1, O75907); Phosphatidate phosphatase LPIN1 (LPIN1, Q14693)

Metabolites
Anteisotridecanoyl-CoA; Coenzyme A; DG(22:0/a-13:0/0:0); Dihydroxyacetone phosphate; Docosanoyl-CoA; Glycerol 3-phosphate; Hydrogen Ion; Isoheptadecanoyl-CoA; LPA(22:0/0:0); NAD; NADH; PA(22:0/a-13:0); Phosphate; TG(22:0/a-13:0/i-17:0); Water

References
PMID 18238778, PMID 21873652, PMID 16214399, PMID 8944226, PMID 24549054, PMID 7772607, PMID 14702039, PMID 17974005